Pyrimidine synthesis in Escherichia coli 3006
Subsystem of AGORA2 Escherichia coli 3006, a genome-scale metabolic model of Escherichia coli 3006, version 2.01. It holds 23 reactions and 21 genes.

reaction | equation | compartment | EC | gene rule | PMID
Carbamoyl-Phosphate Synthase (Glutamine-Hydrolysing) | 2 ATP + L-glutamine + H2O + Bicarbonate → 2 ADP + Carbamoyl phosphate + L-glutamate + 2 H+ + phosphate | cytosol | 6.3.5.5 | 1005565.3.59_4.peg or 1005565.3.60_1.peg | -
aspartate carbamoyltransferase | L-aspartate + Carbamoyl phosphate → N-Carbamoyl-L-aspartate + H+ + phosphate | cytosol | 2.1.3.2 | 1005565.3.4790_5.peg | -
Dihydroorotase | (S)-dihydroorotate + H2O ⇌ N-Carbamoyl-L-aspartate + H+ | cytosol | 3.5.2.3 | 1005565.3.1259_6.peg | -
CTP Synthase (Glutamine) | ATP + L-glutamine + H2O + UTP → ADP + CTP + L-glutamate + 2 H+ + phosphate | cytosol | 6.3.4.2 | 1005565.3.3265_19.peg | -
dihydoorotic acid dehydrogenase (quinone8) | (S)-dihydroorotate + Ubiquinone-8 → Orotate + Ubiquinol-8 | cytosol | 1.3.5.2 | 1005565.3.956_12.peg | -
Orotidine-5-phosphate pyrophosphate phosphoribosyltransferase | Orotate + 5-Phospho-alpha-D-ribose 1-diphosphate → Orotidine 5-phosphate + Diphosphate | cytosol | 2.4.2.10 | 1005565.3.4179_13.peg | -
Orotidine-5-Phosphate Decarboxylase | H+ + Orotidine 5-phosphate → CO2 + UMP | cytosol | 4.1.1.23 | 1005565.3.1569_14.peg | -
dihydroorotic acid (menaquinone-8) | (S)-dihydroorotate + Menaquinone 8 → Menaquinol 8 + Orotate | cytosol | 1.3.5.2 | 1005565.3.956_12.peg | -
Uridine Kinase (ATP:Uridine) | ATP + Uridine → ADP + H+ + UMP | cytosol | 2.7.1.213, 2.7.1.48 | EC3006_RS12155 or WP_001295424.1 or (WP_000808388.1 or EC3006_RS08170) | -
cytidine kinase (dCTP:Cytidine) | Cytidine + dCTP → CMP + dCDP + H+ | cytosol | 2.7.1.48 | EC3006_RS12155 or (WP_000808388.1 or EC3006_RS08170) | -
cytidine kinase (dUTP:Cytidine) | Cytidine + dUTP → CMP + dUDP + H+ | cytosol | 2.7.1.48 | EC3006_RS12155 or (EC3006_RS08170 or WP_000808388.1) | -
cytidine kinase (dATP:Cytidine) | Cytidine + dATP → CMP + dADP + H+ | cytosol | 2.7.1.48 | EC3006_RS12155 or (EC3006_RS08170 or WP_000808388.1) | -
cytidine kinase (dGTP:Cytidine) | Cytidine + dGTP → CMP + dGDP + H+ | cytosol | 2.7.1.48 | EC3006_RS12155 or (EC3006_RS08170 or WP_000808388.1) | -
cytidine kinase (dTTP:Cytidine) | Cytidine + dTTP → CMP + dTDP + H+ | cytosol | 2.7.1.48 | EC3006_RS12155 or (EC3006_RS08170 or WP_000808388.1) | -
uridine kinase (GTP:Uridine) | GTP + Uridine → GDP + H+ + UMP | cytosol | 2.7.1.48 | EC3006_RS12155 or WP_001295424.1 or (WP_000808388.1 or EC3006_RS08170) | -
uridine kinase (ITP:Uridine) | ITP(3-) + Uridine → H+ + IDP(3-) + UMP | cytosol | 2.7.1.48 | EC3006_RS12155 or WP_001295424.1 or (WP_000808388.1 or EC3006_RS08170) | -
uridine kinase (UTP:Uridine) | Uridine + UTP → H+ + UDP + UMP | cytosol | 2.7.1.48 | EC3006_RS12155 or (EC3006_RS08170 or WP_000808388.1) | -
uridine kinase (dCTP:Uridine) | dCTP + Uridine → dCDP + H+ + UMP | cytosol | 2.7.1.48 | EC3006_RS12155 or (WP_000808388.1 or EC3006_RS08170) | -
uridine kinase (dUTP:Uridine) | dUTP + Uridine → dUDP + H+ + UMP | cytosol | 2.7.1.48 | EC3006_RS12155 or (EC3006_RS08170 or WP_000808388.1) | -
uridine kinase (dATP:Uridine) | dATP + Uridine → dADP + H+ + UMP | cytosol | 2.7.1.48 | EC3006_RS12155 or (WP_000808388.1 or EC3006_RS08170) | -
uridine kinase (dGTP:Uridine) | dGTP + Uridine → dGDP + H+ + UMP | cytosol | 2.7.1.48 | EC3006_RS12155 or (WP_000808388.1 or EC3006_RS08170) | -
uridine kinase (dTTP:Uridine) | dTTP + Uridine → dTDP + H+ + UMP | cytosol | 2.7.1.48 | EC3006_RS12155 or (WP_000808388.1 or EC3006_RS08170) | -
yUMP synthetase | alpha-D-Ribose 5-phosphate + uracil ⇌ H2O + Pseudouridine 5-phosphate | cytosol | 4.2.1.70 | (EC3006_RS06520 and EC3006_RS10760) or ((EC3006_RS17185 or WP_000846343.1) and EC3006_RS09090 and EC3006_RS16655 and EC3006_RS11415 and EC3006_RS22570 and EC3006_RS15990) | -

Genes: 1005565.3.4790_5.peg, 1005565.3.59_4.peg, 1005565.3.60_1.peg, 1005565.3.3265_19.peg, 1005565.3.956_12.peg, 1005565.3.1259_6.peg, 1005565.3.1569_14.peg, 1005565.3.4179_13.peg, EC3006_RS12155, WP_001295424.1, WP_000808388.1, EC3006_RS08170, EC3006_RS06520, EC3006_RS10760, EC3006_RS17185, WP_000846343.1, EC3006_RS09090, EC3006_RS16655, EC3006_RS11415, EC3006_RS22570, EC3006_RS15990